Cardiolipin Biosynthesis CL(a-13:0/18:2(9Z,11Z)/i-24:0/i-24:0)[rac] (SMP0538096)

Organism: Bos taurus
Category: Metabolite Pathway / Metabolic
Propagated by homology from SMP0353489

Description
Cardiolipin (CL) is an important component of the inner mitochondrial membrane where it constitutes about 20% of the total lipid composition. It is essential for the optimal function of numerous enzymes that are involved in mitochondrial energy metabolism (Wikipedia). Cardiolipin biosynthesis occurs mainly in the mitochondria, but there also exists an alternative synthesis route for CDP-diacylglycerol that takes place in the endoplasmic reticulum. This second route may supplement this pathway. All membrane-localized enzymes are coloured dark green in the image. First, dihydroxyacetone phosphate (or glycerone phosphate) from glycolysis is used by the cytosolic enzyme glycerol-3-phosphate dehydrogenase [NAD(+)] to synthesize sn-glycerol 3-phosphate. Second, the mitochondrial outer membrane enzyme glycerol-3-phosphate acyltransferase esterifies an acyl-group to the sn-1 position of sn-glycerol 3-phosphate to form 1-acyl-sn-glycerol 3-phosphate (lysophosphatidic acid or LPA). Third, the enzyme 1-acyl-sn-glycerol-3-phosphate acyltransferase converts LPA into phosphatidic acid (PA or 1,2-diacyl-sn-glycerol 3-phosphate) by esterifying an acyl-group to the sn-2 position of the glycerol backbone. PA is then transferred to the inner mitochondrial membrane to continue cardiolipin synthesis. Fourth, magnesium-dependent phosphatidate cytidylyltransferase catalyzes the conversion of PA into CDP-diacylglycerol. Fifth, CDP-diacylglycerol--glycerol-3-phosphate 3-phosphatidyltransferase synthesizes phosphatidylglycerophosphate (PGP). Sixth, phosphatidylglycerophosphatase and protein-tyrosine phosphatase dephosphorylates PGP to form phosphatidylglycerol (PG). Last, cardiolipin synthase catalyzes the synthesis of cardiolipin by transferring a phosphatidyl group from a second CDP-diacylglycerol to PG. It requires a divalent metal cation cofactor.

Reactions among these elements
1. Dihydroxyacetone phosphate + NADH => Glycerol 3-phosphate + NAD; catalysed by Glycerol-3-phosphate dehydrogenase [NAD(+)], cytoplasmic (GPD1)
2. Anteisotridecanoyl-CoA + Glycerol 3-phosphate => Coenzyme A + LysoPA(a-13:0/0:0); catalysed by Glycerol-3-phosphate acyltransferase
3. LysoPA(a-13:0/0:0) + (9Z,11Z)-Octadecadienoyl-CoA => PA(a-13:0/18:2(9Z,11Z)) + Coenzyme A; catalysed by 1-Acyl-sn-glycerol-3-phosphate acyltransferase epsilon
4. Cytidine triphosphate + PA(a-13:0/18:2(9Z,11Z)) => Pyrophosphate + CDP-DG(a-13:0/18:2(9Z,11Z)); catalysed by Phosphatidate cytidylyltransferase 2
5. CDP-DG(a-13:0/18:2(9Z,11Z)) + Glycerol 3-phosphate => PGP(a-13:0/18:2(9Z,11Z)) + Cytidine monophosphate; catalysed by CDP-diacylglycerol--glycerol-3-phosphate 3-phosphatidyltransferase, mitochondrial

Proteins
Glycerol-3-phosphate dehydrogenase [NAD(+)], cytoplasmic (GPD1, Q5EA88); Glycerol-3-phosphate dehydrogenase [NAD(+)], cytoplasmic (GPD1, Q2HJE6); Phosphatidate cytidylyltransferase 2 (CDS2, A0JNC1); CDP-diacylglycerol--glycerol-3-phosphate 3-phosphatidyltransferase, mitochondrial (PGS1, Q2KJ28); Glycerol-3-phosphate acyltransferase; 1-Acyl-sn-glycerol-3-phosphate acyltransferase epsilon; Phosphatidylglycerophosphatase and protein-tyrosine phosphatase 1; Cardiolipin synthase

Genes in the diagram
GPAM, AGPAT4, PTPMT1, CRLS1

Metabolites
(9Z,11Z)-Octadecadienoyl-CoA; Anteisotridecanoyl-CoA; CDP-DG(a-13:0/18:2(9Z,11Z)); CDP-DG(i-24:0/i-24:0); Coenzyme A; Cytidine monophosphate; Cytidine triphosphate; Dihydroxyacetone phosphate; Glycerol 3-phosphate; Hydrogen Ion; LysoPA(a-13:0/0:0); NAD; NADH; PA(a-13:0/18:2(9Z,11Z)); PG(16:0/16:0); PGP(a-13:0/18:2(9Z,11Z)); Phosphate; Pyrophosphate; Water

References
PMID 16305752, PMID 16276094, PMID 19393038